Peptide metabolism in Haemophilus influenzae R2846
Subsystem of AGORA2 Haemophilus influenzae R2846, a genome-scale metabolic model of Haemophilus influenzae R2846, version 2.01. It holds 18 reactions and 5 genes.
Reactions are grouped by the subsystem they have in other AGORA2 strains.

reaction | equation | compartment | EC | gene rule | PMID
Hydrolysis of L-alanyl-L-aspartate | L-alanyl-L-aspartate + H2O ⇌ L-alanine + L-aspartate | cytoplasm | 3.4.11.23 | g.545.peg.1263 or g.545.peg.1303 or g.545.peg.824 or g.545.peg.682 or g.545.peg.130 | -
Hydrolysis of L-alanyl-L-glutamine | L-alanyl-L-glutamine + H2O ⇌ L-alanine + L-glutamine | cytoplasm | 3.4.11.23 | g.545.peg.1263 or g.545.peg.1303 or g.545.peg.824 or g.545.peg.682 or g.545.peg.130 | -
Hydrolysis of L-alanyl-L-glutamate | L-alanyl-L-glutamate + H2O ⇌ L-alanine + L-glutamate | cytoplasm | 3.4.11.23 | g.545.peg.1263 or g.545.peg.1303 or g.545.peg.824 or g.545.peg.682 or g.545.peg.130 | -
Hydrolysis of L-alanylglycine | L-alanylglycine + H2O ⇌ L-alanine + Glycine | cytoplasm | 3.4.11.23 | g.545.peg.1263 or g.545.peg.1303 or g.545.peg.824 or g.545.peg.682 or g.545.peg.130 | -
Hydrolysis of L-alanyl-L-histidine | L-alanyl-L-histidine + H2O ⇌ L-alanine + L-histidine | cytoplasm | 3.4.11.23 | g.545.peg.1263 or g.545.peg.1303 or g.545.peg.824 or g.545.peg.682 or g.545.peg.130 | -
Hydrolysis of L-alanyl-L-leucine | L-alanyl-L-leucine + H2O ⇌ L-alanine + L-leucine | cytoplasm | 3.4.11.23 | g.545.peg.1263 or g.545.peg.1303 or g.545.peg.824 or g.545.peg.682 or g.545.peg.130 | -
Hydrolysis of L-alanyl-L-threonine | L-alanyl-L-threonine + H2O ⇌ L-alanine + L-threonine | cytoplasm | 3.4.11.23 | g.545.peg.1263 or g.545.peg.1303 or g.545.peg.824 or g.545.peg.682 or g.545.peg.130 | -
Hydrolysis of L-methionyl-L-alanine | H2O + L-methionyl-L-alanine ⇌ L-alanine + L-methionine | cytoplasm | 3.4.11.23 | g.545.peg.1263 or g.545.peg.1303 or g.545.peg.824 or g.545.peg.682 or g.545.peg.130 | -
Hydrolysis of Glycyl-L-methionine | Glycyl-L-methionine + H2O ⇌ Glycine + L-methionine | cytoplasm | 3.4.11.23 | g.545.peg.1263 or g.545.peg.1303 or g.545.peg.824 or g.545.peg.682 or g.545.peg.130 | -
Hydrolysis of Glycyl-L-asparagine | Glycyl-L-asparagine + H2O ⇌ L-asparagine + Glycine | cytoplasm | 3.4.11.23 | g.545.peg.1263 or g.545.peg.1303 or g.545.peg.824 or g.545.peg.682 or g.545.peg.130 | -
Hydrolysis of Glycyl-L-aspartate | Glycyl-L-aspartate + H2O ⇌ L-aspartate + Glycine | cytoplasm | 3.4.11.23 | g.545.peg.1263 or g.545.peg.1303 or g.545.peg.824 or g.545.peg.682 or g.545.peg.130 | -
Hydrolysis of Glycyl-L-glutamine | Glycyl-L-glutamine + H2O ⇌ L-glutamine + Glycine | cytoplasm | 3.4.11.23 | g.545.peg.1263 or g.545.peg.1303 or g.545.peg.824 or g.545.peg.682 or g.545.peg.130 | -
Hydrolysis of Glycyl-L-glutamate | Glycyl-L-glutamate + H2O ⇌ L-glutamate + Glycine | cytoplasm | 3.4.11.23 | g.545.peg.1263 or g.545.peg.1303 or g.545.peg.824 or g.545.peg.682 or g.545.peg.130 | -
Hydrolysis of Glycylleucine | Glycylleucine + H2O ⇌ Glycine + L-leucine | cytoplasm | 3.4.11.2 | g.545.peg.1263 or g.545.peg.1303 or g.545.peg.824 or g.545.peg.682 or g.545.peg.130 | -
Hydrolysis of Glycylphenylalanine | Glycylphenylalanine + H2O ⇌ Glycine + L-phenylalanine | cytoplasm | 3.4.11.2 | g.545.peg.1263 or g.545.peg.1303 or g.545.peg.824 or g.545.peg.682 or g.545.peg.130 | -
Hydrolysis of Prolylglycine | Glycylproline + H2O ⇌ Glycine + L-proline | cytoplasm | 3.4.13.18 | g.545.peg.1263 or g.545.peg.1303 or g.545.peg.824 or g.545.peg.682 or g.545.peg.130 | -
Hydrolysis of Glycyl-L-tyrosine | Glycyl-L-tyrosine + H2O ⇌ Glycine + L-tyrosine | cytoplasm | 3.4.11.23 | g.545.peg.1263 or g.545.peg.1303 or g.545.peg.824 or g.545.peg.682 or g.545.peg.130 | -
Gly-Cys aminopeptidase | Gly-Cys + H2O → L-cysteine + Glycine | cytoplasm | - | g.545.peg.1263 or g.545.peg.1303 or g.545.peg.824 or g.545.peg.682 or g.545.peg.130 | -

Genes: g.545.peg.1263, g.545.peg.1303, g.545.peg.824, g.545.peg.682, g.545.peg.130